Lysine degradation in Rhizobium etli (strain CFN 42 / ATCC 51251)
Subsystem of Path2Models BMID000000141631, a genome-scale metabolic model of Rhizobium etli (strain CFN 42 / ATCC 51251). It holds 16 reactions and 32 genes.
The model assigns no subsystems; reactions are grouped by the KEGG pathway of their KEGG reaction, so a group may be only a fragment of its pathway. Arrows are two-way because the pipeline did not curate directions.

- H2O + crotonoyl-CoA(4-) ⇌ (S)-3-hydroxybutanoyl-CoA(4-) in the intracellular. (S)-3-Hydroxybutanoyl-CoA hydro-lyase (EC 4.2.1.-, 4.2.1.116, 4.2.1.17, 4.2.1.55), encoded by RHE_CH00356 or RHE_CH00559 or RHE_CH00571 or MetaCyc_GJJ0_3047_MONOMER or MetaCyc_GJJ0_3048_MONOMER.
- H(+) + NADH(2-) + acetoacetyl-CoA(4-) ⇌ (S)-3-hydroxybutanoyl-CoA(4-) + NAD(+) in the intracellular. (S)-3-Hydroxybutanoyl-CoA:NAD+ oxidoreductase (EC 1.1.1.157, 1.1.1.211, 1.1.1.35), encoded by RHE_CH00559 or RHE_CH03794.
- H2O + NAD(+) + 4-trimethylammoniobutanal ⇌ 2 H(+) + NADH(2-) + 4-(trimethylammonio)butanoate in the intracellular. 4-Trimethylammoniobutanal:NAD+ 1-oxidoreductase (EC 1.2.1.3, 1.2.1.47), encoded by RHE_CH03161 or RHE_CH03723 or RHE_CH04055 or RHE_PC00026 or RHE_PF00196 or RHE_PF00338 or RHE_PF00359.
- H(+) + NADH(2-) + crotonoyl-CoA(4-) ⇌ butanoyl-CoA + NAD(+) in the intracellular. Butanoyl-CoA:(acceptor) 2,3-oxidoreductase (EC 1.3.1.44, 1.3.8.1, 1.3.99.2), encoded by RHE_CH00557 or RHE_CH00905 or RHE_CH04044 or RHE_PC00127.
- H(+) + NADH(2-) + NH4(+) + (5S)-5-amino-3-oxohexanoic acid zwitterion ⇌ (3S,5S)-3,5-diammoniohexanoate + H2O + NAD(+) in the intracellular. L-erythro-3,5-diaminohexanoate:NAD+ oxidoreductase (deaminating) (EC 1.4.1.11, 1.4.1.-), no gene assigned.
- (3S)-3,6-diammoniohexanoate ⇌ (3S,5S)-3,5-diammoniohexanoate in the intracellular. (3S)-3,6-Diaminohexanoate 5,6-aminomutase (EC 5.4.3.3), no gene assigned.
- CoA + acetoacetyl-CoA(4-) ⇌ 2 acetyl-CoA(4-) in the intracellular. Acetyl-CoA:acetyl-CoA C-acetyltransferase (EC 2.3.1.16, 2.3.1.9), encoded by RHE_CH00558 or RHE_CH04018 or RHE_PC00068 or RHE_PF00014.
- CoA + N(6)-acetyl-N(6)-hydroxy-L-lysine zwitterion ⇌ acetyl-CoA(4-) + N(6)-hydroxy-L-lysine zwitterion in the intracellular. Acetyl-CoA:N6-hydroxy-L-lysine 6-acetyltransferase (EC 2.3.1.102), encoded by RHE_PF00459 or MetaCyc_GJJ0_4603_MONOMER.
- H2O + N(6)-hydroxy-L-lysine zwitterion + NADP(+) ⇌ dioxygen + NADPH + L-lysinium(1+) in the intracellular. L-lysine,NADPH:oxygen oxidoreductase (6-hydroxylating) (EC 1.14.13.59), encoded by RHE_PF00456 or MetaCyc_GJJ0_4600_MONOMER.
- L-lysinium(1+) ⇌ (3S)-3,6-diammoniohexanoate in the intracellular. L-Lysine 2,3-aminomutase (EC 5.4.3.2), encoded by RHE_CH04042 or MetaCyc_GJJ0_4060_MONOMER.
- H2O + D-lysopine dizwitterion + NADP(+) ⇌ H(+) + pyruvate + NADPH + L-lysinium(1+) in the intracellular. N2-(D-1-carboxylethyl)-L-lysine:NADP+ oxidoreductase (L-lysine-forming) (EC 1.5.1.16), encoded by MetaCyc_GJJ0_5905_MONOMER.
- a 2-oxocarboxylate + D-lysinium(1+) ⇌ a D-amino acid + 6-amino-2-oxohexanoic acid zwitterion in the intracellular. D-Lysine:2-oxocarboxylate aminotransferase (EC 2.6.1.21), encoded by RHE_CH01953.
- 2 H(+) + 2-oxoadipate(2-) + Enzyme N6-(lipoyl)lysine ⇌ CO(2) + [Dihydrolipoyllysine-residue succinyltransferase] S-glutaryldihydrolipoyllysine in the intracellular. 2-Oxoadipate:lipoamde 2-oxidoreductase(decarboxylating and acceptor-succinylating) (EC 1.2.4.2), encoded by RHE_CH03888.
- dihydrolipoylprotein + glutaryl-CoA(5-) ⇌ CoA + [Dihydrolipoyllysine-residue succinyltransferase] S-glutaryldihydrolipoyllysine in the intracellular. Glutaryl-CoA:dihydrolipoamide S-succinyltransferase (EC 2.3.1.61), encoded by RHE_CH03887.
- CO(2) + crotonoyl-CoA(4-) + a reduced electron-transfer flavoprotein ⇌ Electron-transferring flavoprotein + glutaryl-CoA(5-) in the intracellular. Glutaryl-CoA:(acceptor) 2,3-oxidoreductase (decarboxylating) (EC 1.3.8.6, 1.3.99.7), encoded by RHE_PE00272.
- NH4(+) + crotonoyl-CoA(4-) ⇌ L-3-aminobutanoyl-CoA(3-) in the intracellular. L-3-Aminobutyryl-CoA ammonia-lyase (EC 4.3.1.14), no gene assigned.